Lactobacillus salivarius strain KLA005 (Tjmoutinho/Lactobacillus): Glycerolipid metabolism
Organism: Ligilactobacillus salivarius
4 reactions and 6 genes.
The model file names no subsystems; reactions are grouped by the subsystem or pathway that their identifiers have in BiGG, VMH, KEGG or MetaCyc, so a group may be only a fragment of its pathway.

1. glycerol:NAD+ 2-oxidoreductase, EC 1.1.1.6
   NAD + Glycerol <-> NADH + H+ + Glycerone  (cytosol)
   Genes: 1624__SBML_DOTeSBML_DOT__peg_._31 or 1624__SBML_DOTeSBML_DOT__peg_._31

2. ATP:glycerone phosphotransferase, EC 2.7.1.29
   ATP + Glycerone <-> ADP + H+ + Glycerone-phosphate  (cytosol)
   Genes: 1624__SBML_DOTeSBML_DOT__peg_._1021

3. ATP:glycerol 3-phosphotransferase, EC 2.7.1.30
   ATP + Glycerol <-> ADP + H+ + Glycerol-3-phosphate  (cytosol)
   Genes: 1624__SBML_DOTeSBML_DOT__peg_._976

4. Glycerol:NAD+ oxidoreductase, EC 1.1.1.-, 1.1.1.1, 1.1.1.21
   NAD + Glycerol <-> NADH + H+ + D-Glyceraldehyde  (cytosol)
   Genes: 1624__SBML_DOTeSBML_DOT__peg_._1474 or 1624__SBML_DOTeSBML_DOT__peg_._2216 or 1624__SBML_DOTeSBML_DOT__peg_._504

Genes: 1624__SBML_DOTeSBML_DOT__peg_._31, 1624__SBML_DOTeSBML_DOT__peg_._976, 1624__SBML_DOTeSBML_DOT__peg_._1474, 1624__SBML_DOTeSBML_DOT__peg_._2216, 1624__SBML_DOTeSBML_DOT__peg_._504, 1624__SBML_DOTeSBML_DOT__peg_._1021